Nucleotide Salvage Pathway in Achromobacter xylosoxidans
Subsystem of Achromobacter xylosoxidans GCA_900009115.1 (cristalzucsd/Achromobacter_xylosoxidans), a genome-scale metabolic model of Achromobacter xylosoxidans. It holds 125 reactions and 58 genes.
The model file names no subsystems; reactions are grouped by the subsystem or pathway that their identifiers have in BiGG, VMH, KEGG or MetaCyc, so a group may be only a fragment of its pathway.

1. Nucleoside diphosphatase  GDP, EC 3.6.1.6, 3.6.1.5, 3.6.1.42
   GDP + H2O => H+ + Phosphate + GMP  (cytoplasm)

2. 5'-nucleotidase (GMP), EC 3.1.3.5
   GMP + H2O => Phosphate + Guanosine  (cytoplasm)
   Genes: G_CUR66103__46__1 or G_CUR68568__46__1

3. Guanosine kinase, EC 2.7.1.73
   ATP + Guanosine => H+ + ADP + GMP  (cytoplasm)

4. Guanylate kinase (GMP:ATP), EC 2.7.4.8
   ATP + GMP <=> ADP + GDP  (cytoplasm)
   Genes: G_CUR68622__46__1

5. Nucleoside diphosphatase  UDP, EC 3.6.1.6, 3.6.1.5, 3.1.3.2, 3.6.1.9
   H2O + UDP => H+ + UMP + Phosphate  (cytoplasm)
   Genes: G_CUR70132__46__1 or G_CUR68415__46__1

6. 5'-nucleotidase (UMP), EC 3.1.3.5
   UMP + H2O => Phosphate + Uridine  (cytoplasm)
   Genes: G_CUR66103__46__1 or G_CUR68568__46__1

7. Pyrimidine-nucleoside phosphorylase (uracil), EC 2.4.2.3, 2.4.2.2
   Phosphate + Uridine <=> Alpha-D-Ribose 1-phosphate + Uracil  (cytoplasm)

8. Purine-nucleoside phosphorylase (Adenosine), EC 2.4.2.1
   Phosphate + Adenosine <=> Alpha-D-Ribose 1-phosphate + Adenine  (cytoplasm)

9. Purine-nucleoside phosphorylase (Deoxyadenosine), EC 2.4.2.1
   Phosphate + Deoxyadenosine <=> 2-Deoxy-D-ribose 1-phosphate + Adenine  (cytoplasm)

10. Deoxyuridine phosphorylase, EC 2.4.2.3, 2.4.2.1, 2.4.2.4, 2.4.2.2
   Deoxyuridine + Phosphate <=> 2-Deoxy-D-ribose 1-phosphate + Uracil  (cytoplasm)

11. Thymidine phosphorylase, EC 2.4.2.4, 2.4.2.2
   Phosphate + Thymidine <=> 2-Deoxy-D-ribose 1-phosphate + Thymine  (cytoplasm)

12. Uracil phosphoribosyltransferase, EC 2.4.2.9
   Uracil + 5-Phospho-alpha-D-ribose 1-diphosphate => UMP + Diphosphate  (cytoplasm)
   Genes: G_CUR67510__46__1

13. UMP kinase, EC 2.7.4.4, 2.7.4.22, 2.7.4.14
   UMP + ATP <=> ADP + UDP  (cytoplasm)
   Genes: G_CUR68422__46__1

14. Pyrimidine oxygenase
   H+ + O2 + Uracil + NADH => Ureidoacrylate peracid + NAD+  (cytoplasm)
   Genes: G_CUR68900__46__1

15. Dihydrouracil dehydrogenase (NAD), EC 1.3.1.1
   NAD+ + 5,6-dihydrouracil <=> H+ + Uracil + NADH  (cytoplasm)
   Genes: G_CUR65106__46__1

16. Adenine phosphoribosyltransferase, EC 2.4.2.8, 2.4.2.7
   5-Phospho-alpha-D-ribose 1-diphosphate + Adenine => Diphosphate + AMP  (cytoplasm)
   Genes: G_CUR66733__46__1

17. Adenine deaminase, EC 3.5.4.2
   H+ + H2O + Adenine => Ammonium + Hypoxanthine  (cytoplasm)

18. Hypoxanthine phosphoribosyltransferase (Hypoxanthine), EC 2.4.2.8
   5-Phospho-alpha-D-ribose 1-diphosphate + Hypoxanthine => IMP + Diphosphate  (cytoplasm)

19. 5'-nucleotidase (IMP), EC 3.1.3.5, 3.1.3.99
   IMP + H2O => Phosphate + Inosine  (cytoplasm)
   Genes: G_CUR66103__46__1 or G_CUR68568__46__1

20. Purine-nucleoside phosphorylase (Inosine), EC 2.4.2.15, 2.4.2.1
   Phosphate + Inosine <=> Alpha-D-Ribose 1-phosphate + Hypoxanthine  (cytoplasm)

21. Hypoxanthine dehydrogenase, EC 1.17.1.4
   NAD+ + H2O + Hypoxanthine => H+ + Xanthine + NADH  (cytoplasm)
   Genes: G_CUR69269__46__1

22. Xanthine phosphoribosyltransferase, EC 2.4.2.8, 2.4.2.22
   Xanthine + 5-Phospho-alpha-D-ribose 1-diphosphate => Diphosphate + Xanthosine 5'-phosphate  (cytoplasm)
   Genes: G_CUR67860__46__1

23. 5'-nucleotidase (XMP), EC 3.1.3.5
   Xanthosine 5'-phosphate + H2O => Xanthosine + Phosphate  (cytoplasm)
   Genes: G_CUR66103__46__1 or G_CUR68568__46__1

24. Xanthine dehydrogenase, EC 1.17.1.4
   Xanthine + NAD+ + H2O => H+ + NADH + Urate  (cytoplasm)
   Genes: G_CUR69269__46__1

25. Insosine kinase, EC 2.7.1.73
   ATP + Inosine => H+ + IMP + ADP  (cytoplasm)

26. Uridine kinase  ATPUridine, EC 2.7.1.48, 2.7.1.213
   ATP + Uridine => H+ + UMP + ADP  (cytoplasm)

27. Nucleoside triphosphate tripolyhydrolase
   H2O + GTP => Inorganic triphosphate + Guanosine  (cytoplasm)
   Genes: G_CUR66518__46__1

28. 5'-nucleotidase (CMP), EC 3.1.3.5, 3.1.3.91
   H2O + CMP => Cytidine + Phosphate  (cytoplasm)
   Genes: G_CUR68568__46__1

29. Cytidine kinase (GTP), EC 2.7.1.48, 2.7.1.213
   Cytidine + GTP => H+ + GDP + CMP  (cytoplasm)
   Genes: G_CUR67934__46__1

30. ATP:cytidine 5'-phosphotransferase, EC 2.7.1.48, 2.7.1.213
   Cytidine + ATP => H+ + ADP + CMP  (cytoplasm)

31. 5'-nucleotidase (AMP), EC 3.1.3.5
   H2O + AMP => Phosphate + Adenosine  (cytoplasm)
   Genes: G_CUR66103__46__1 or G_CUR68568__46__1

32. Adenosine deaminase, EC 3.5.4.4
   H+ + Adenosine + H2O => Ammonium + Inosine  (cytoplasm)
   Genes: G_CUR69778__46__1

33. Adenosine kinase, EC 2.7.1.74, 2.7.1.20
   ATP + Adenosine => H+ + ADP + AMP  (cytoplasm)
   Genes: G_CUR69675__46__1

34. Nucleoside-diphosphate kinase (ATP:UDP), EC 2.7.4.6
   ATP + UDP <=> ADP + UTP  (cytoplasm)
   Genes: G_CUR67845__46__1

35. Ribonucleoside-triphosphate reductase (UTP) (flavodoxin)
   2 Flavodoxin reduced + 2 H+ + UTP => DUTP + H2O + 2 Flavodoxin semi oxidized  (cytoplasm)
   Genes: G_CUR65104__46__1

36. Nucleoside-diphosphate kinase (ATP:dUDP), EC 2.7.4.6
   DUDP + ATP <=> DUTP + ADP  (cytoplasm)
   Genes: G_CUR67845__46__1

37. DUTP diphosphatase, EC 3.6.1.-, 3.6.1.23, 3.6.1.9
   DUTP + H2O => H+ + Diphosphate + DUMP  (cytoplasm)
   Genes: G_CUR69629__46__1 or G_CUR68415__46__1

38. Thymidylate synthase, EC 2.1.1.45
   5,10-Methylenetetrahydrofolate + DUMP => DTMP + 7,8-Dihydrofolate  (cytoplasm)
   Genes: G_CUR67117__46__1

39. 5'-nucleotidase (dTMP), EC 3.1.3.35, 3.1.3.89, 3.1.3.5
   DTMP + H2O => Phosphate + Thymidine  (cytoplasm)
   Genes: G_CUR68568__46__1

40. Thymidine kinase (ATP:thymidine), EC 2.7.1.145, 2.7.1.21
   Thymidine + ATP => H+ + ADP + DTMP  (cytoplasm)
   Genes: G_CUR65857__46__1 or G_CUR67174__46__1

41. DTMP kinase, EC 2.7.4.13, 2.7.4.12, 2.7.4.9
   ATP + DTMP <=> ADP + DTDP  (cytoplasm)
   Genes: G_CUR68459__46__1

42. Nucleoside-diphosphate kinase (ATP:dTDP), EC 2.7.4.6
   ATP + DTDP <=> ADP + DTTP  (cytoplasm)
   Genes: G_CUR67845__46__1

43. Nucleoside triphosphate pyrophosphorylase (dttp), EC 3.6.1.19, 3.6.1.9
   DTTP + H2O => H+ + DTMP + Diphosphate  (cytoplasm)
   Genes: G_CUR68415__46__1

44. RE2954
   Phosphoenolpyruvate + H+ + DTDP => DTTP + Pyruvate  (cytoplasm)
   Genes: G_CUR65516__46__1

45. 5'-nucleotidase (dUMP), EC 3.1.3.5, 3.1.3.89
   H2O + DUMP => Deoxyuridine + Phosphate  (cytoplasm)
   Genes: G_CUR66103__46__1 or G_CUR68568__46__1

46. Deoxyuridine kinase (ATP:Deoxyuridine), EC 2.7.1.145, 2.7.1.21
   Deoxyuridine + ATP => H+ + ADP + DUMP  (cytoplasm)
   Genes: G_CUR68821__46__1

47. Nucleoside triphosphate pyrophosphorylase (utp), EC 3.6.1.8, 3.6.1.9
   UTP + H2O => H+ + UMP + Diphosphate  (cytoplasm)
   Genes: G_CUR68415__46__1

48. Nucleoside-diphosphate kinase (ATP:GDP), EC 2.7.4.6
   ATP + GDP <=> ADP + GTP  (cytoplasm)
   Genes: G_CUR67845__46__1

49. ADPribose diphosphatase, EC 3.6.1.13
   ADPribose + H2O => Alpha-D-Ribose 5-phosphate + 2 H+ + AMP  (cytoplasm)
   Genes: G_CUR65350__46__1 or G_CUR69725__46__1

50. AMP nucleosidase, EC 3.2.2.4
   H2O + AMP => Alpha-D-Ribose 5-phosphate + Adenine  (cytoplasm)
   Genes: G_CUR68631__46__1

51. Cytosine deaminase, EC 3.5.4.1
   H+ + H2O + Cytosine => Ammonium + Uracil  (cytoplasm)
   Genes: G_CUR66354__46__1 or G_CUR66354__46__1 or G_CUR65275__46__1

52. Ap5A hydrolase, EC 3.6.1.61
   H2O + P1,P5-Bis(5'-adenosyl) pentaphosphate => 2 H+ + ADP + ATP  (cytoplasm)
   Genes: G_CUR65761__46__1

53. Adenylate cyclase, EC 4.6.1.1
   ATP => Diphosphate + CAMP  (cytoplasm)
   Genes: G_CUR67175__46__1 or G_CUR67175__46__1 or G_CUR66750__46__1

54. 3',5'-cyclic-nucleotide phosphodiesterase, EC 3.1.4.53, 3.1.4.17
   H2O + CAMP => H+ + AMP  (cytoplasm)
   Genes: G_CUR66256__46__1 or G_CUR66173__46__1

55. Nucleoside-triphosphatase (GTP), EC 3.6.1.5, 3.6.5.5, 3.6.1.15, 3.6.5.3, 3.6.5.1, 3.6.5.2, 3.6.5.6, 3.6.5.4
   H2O + GTP => H+ + Phosphate + GDP  (cytoplasm)
   Genes: G_CUR64888__46__1 or G_CUR66039__46__1 or G_CUR66607__46__1 or G_CUR67855__46__1

56. Gp4G hydrolase
   P1,P4-Bis(5'-guanosyl) tetraphosphate + H2O => 2 H+ + 2 GDP  (cytoplasm)
   Genes: G_CUR65761__46__1

57. Cytidylate kinase (CMP), EC 2.7.4.25, 2.7.4.14
   ATP + CMP <=> ADP + CDP  (cytoplasm)
   Genes: G_CUR64922__46__1

58. CDP phosphohydrolase, EC 3.6.1.6, 3.6.1.5
   H2O + CDP => H+ + Phosphate + CMP  (cytoplasm)

59. Nucleoside-diphosphate kinase (ATP:CDP), EC 2.7.4.6
   ATP + CDP <=> CTP + ADP  (cytoplasm)
   Genes: G_CUR67845__46__1

60. Nucleoside-triphosphatase (CTP), EC 3.6.1.5, 3.6.1.15
   CTP + H2O => H+ + Phosphate + CDP  (cytoplasm)
   Genes: G_CUR64888__46__1

61. Pyruvate kinase(4), EC 2.7.1.40
   Phosphoenolpyruvate + H+ + CDP => CTP + Pyruvate  (cytoplasm)
   Genes: G_CUR65516__46__1

62. Ribonucleoside-triphosphate reductase (CTP) (flavodoxin)
   2 Flavodoxin reduced + 2 H+ + CTP => DCTP + H2O + 2 Flavodoxin semi oxidized  (cytoplasm)
   Genes: G_CUR65104__46__1

63. Nucleoside-diphosphate kinase (ATP:dCDP), EC 2.7.4.6
   ATP + DCDP <=> ADP + DCTP  (cytoplasm)
   Genes: G_CUR67845__46__1

64. DCTP deaminase, EC 3.5.4.13
   H+ + DCTP + H2O => DUTP + Ammonium  (cytoplasm)
   Genes: G_CUR67091__46__1

65. Nucleoside triphosphate pyrophosphorylase (dctp), EC 3.6.1.9, 3.6.1.12, 3.6.1.65
   DCTP + H2O => H+ + Diphosphate + DCMP  (cytoplasm)
   Genes: G_CUR68415__46__1

66. Cytidylate kinase (dCMP), EC 2.7.4.13, 2.7.4.14, 2.7.4.25
   ATP + DCMP <=> ADP + DCDP  (cytoplasm)
   Genes: G_CUR64922__46__1

67. 5'-nucleotidase (dCMP), EC 3.1.3.5, 3.1.3.89
   DCMP + H2O => Phosphate + Deoxycytidine  (cytoplasm)
   Genes: G_CUR66103__46__1 or G_CUR68568__46__1

68. Nucleoside triphosphate pyrophosphorylase (ctp), EC 3.6.1.8, 3.6.1.9, 3.6.1.65
   CTP + H2O => H+ + Diphosphate + CMP  (cytoplasm)
   Genes: G_CUR68415__46__1

69. Ribonucleoside-diphosphate reductase (CDP) (glutaredoxin)
   Glutaredoxin (reduced) + CDP => H2O + DCDP + Glutaredoxin (oxidized)  (cytoplasm)
   Genes: G_CUR65732__46__1

70. Ribonucleoside-diphosphate reductase (CDP), EC 1.17.4.1
   Reduced thioredoxin + CDP => Oxidized thioredoxin + H2O + DCDP  (cytoplasm)
   Genes: G_CUR65732__46__1 and G_CUR65733__46__1

71. 5'-nucleotidase (dGMP), EC 3.1.3.5, 3.1.3.89
   H2O + DGMP => Deoxyguanosine + Phosphate  (periplasm)
   Genes: G_CUR66103__46__1 or G_CUR68568__46__1

72. Guanylate cyclase, EC 4.6.1.2, 4.6.1.1
   GTP => Diphosphate + 3',5'-Cyclic GMP  (cytoplasm)
   Genes: G_CUR67175__46__1 or G_CUR67175__46__1 or G_CUR66750__46__1

73. 3',5'-cyclic-nucleotide phosphodiesterase, EC 3.1.4.35, 3.1.4.17
   H2O + 3',5'-Cyclic GMP => H+ + GMP  (cytoplasm)
   Genes: G_CUR66256__46__1 or G_CUR66173__46__1

74. ATP amine hydrolysis (spontaneous), EC 3.5.4.17, 3.5.4.18
   H+ + ATP + H2O => Ammonium + ITP  (cytoplasm)
   Genes: none (spontaneous)

75. Nucleoside-triphosphatase (ITP), EC 3.6.1.5
   H2O + ITP => H+ + Phosphate + IDP  (cytoplasm)
   Genes: G_CUR64888__46__1

76. Adentylate kinase (ITP)
   ITP + AMP <=> ADP + IDP  (cytoplasm)
   Genes: G_CUR69675__46__1

77. Nucleoside triphosphate pyrophosphorylase (itp), EC 3.6.1.8, 3.6.1.-, 3.6.1.9
   H2O + ITP => H+ + IMP + Diphosphate  (cytoplasm)
   Genes: G_CUR68415__46__1

78. 5'-nucleotidase (XMP), EC 3.1.3.5
   H2O + Xanthosine 5'-phosphate => Xanthosine + Phosphate  (periplasm)
   Genes: G_CUR66103__46__1 or G_CUR68568__46__1

79. 5'-nucleotidase (dUMP), EC 3.1.3.5, 3.1.3.89
   DUMP + H2O => Deoxyuridine + Phosphate  (periplasm)
   Genes: G_CUR66103__46__1 or G_CUR68568__46__1

80. 5'-nucleotidase (UMP), EC 3.1.3.5
   H2O + UMP => Uridine + Phosphate  (periplasm)
   Genes: G_CUR66103__46__1 or G_CUR68568__46__1

81. 5'-nucleotidase (dCMP), EC 3.1.3.5, 3.1.3.89
   H2O + DCMP => Deoxycytidine + Phosphate  (periplasm)
   Genes: G_CUR66103__46__1 or G_CUR68568__46__1

82. 5'-nucleotidase (CMP), EC 3.1.3.5, 3.1.3.91
   H2O + CMP => Cytidine + Phosphate  (periplasm)
   Genes: G_CUR66103__46__1 or G_CUR68568__46__1

83. 5'-nucleotidase (dTMP), EC 3.1.3.35, 3.1.3.89, 3.1.3.5
   H2O + DTMP => Thymidine + Phosphate  (periplasm)
   Genes: G_CUR66103__46__1 or G_CUR68568__46__1

84. 5'-nucleotidase (dAMP), EC 3.1.3.5, 3.1.3.89
   H2O + DAMP => Phosphate + Deoxyadenosine  (periplasm)
   Genes: G_CUR66103__46__1 or G_CUR68568__46__1

85. 5'-nucleotidase (AMP), EC 3.1.3.5
   H2O + AMP => Adenosine + Phosphate  (periplasm)
   Genes: G_CUR66103__46__1 or G_CUR68568__46__1

86. 5'-nucleotidase (GMP), EC 3.1.3.5
   H2O + GMP => Guanosine + Phosphate  (periplasm)
   Genes: G_CUR66103__46__1 or G_CUR68568__46__1

87. Guanine phosphoribosyltransferase, EC 2.4.2.8, 2.4.2.7, 2.4.2.22
   Guanine + 5-Phospho-alpha-D-ribose 1-diphosphate => Diphosphate + GMP  (cytoplasm)
   Genes: G_CUR67860__46__1 or G_CUR66733__46__1

88. 5'-nucleotidase (IMP), EC 3.1.3.5, 3.1.3.99
   H2O + IMP => Inosine + Phosphate  (periplasm)
   Genes: G_CUR66103__46__1 or G_CUR68568__46__1

89. Diguanylate cyclase
   2 GTP => Cyclic diguanosine monophosphate + 2 Diphosphate  (cytoplasm)
   Genes: G_CUR68795__46__1 or G_CUR64797__46__1 or G_CUR67272__46__1 or G_CUR65795__46__1 or G_CUR69850__46__1

90. Ribonucleoside-triphosphate reductase (ATP) (flavodoxin)
   2 Flavodoxin reduced + 2 H+ + ATP => DATP + H2O + 2 Flavodoxin semi oxidized  (cytoplasm)
   Genes: G_CUR65104__46__1

91. Nucleoside-diphosphate kinase (ATP:dADP), EC 2.7.4.6
   DADP + ATP <=> ADP + DATP  (cytoplasm)
   Genes: G_CUR67845__46__1

92. DATP amine hydrolysis (spontaneous)
   H+ + DATP + H2O => Ammonium + DITP(4-)  (cytoplasm)
   Genes: none (spontaneous)

93. Nucleoside triphosphate pyrophosphorylase (ditp), EC 3.6.1.66, 3.6.1.-
   DITP(4-) + H2O => H+ + DIMP C10H12N4O7P + Diphosphate  (cytoplasm)
   Genes: G_CUR68639__46__1

94. 5'-nucleotidase (dIMP)
   DIMP C10H12N4O7P + H2O => Phosphate + Deoxyinosine  (cytoplasm)
   Genes: G_CUR68568__46__1

95. Nucleoside triphosphate pyrophosphorylase (datp), EC 3.6.1.19, 3.6.1.9
   DATP + H2O => H+ + Diphosphate + DAMP  (cytoplasm)
   Genes: G_CUR68415__46__1

96. 5'-nucleotidase (dAMP), EC 3.1.3.5, 3.1.3.89
   H2O + DAMP => Phosphate + Deoxyadenosine  (cytoplasm)
   Genes: G_CUR68568__46__1

97. Deoxyadenosine deaminase, EC 3.5.4.4
   H+ + Deoxyadenosine + H2O => Ammonium + Deoxyinosine  (cytoplasm)
   Genes: G_CUR69778__46__1

98. Deoxyadenylate kinase, EC 2.7.4.11, 2.7.4.13, 2.7.4.3
   ATP + DAMP <=> DADP + ADP  (cytoplasm)
   Genes: G_CUR69675__46__1

99. Ribonucleoside-triphosphate reductase (GTP) (flavodoxin)
   2 Flavodoxin reduced + 2 H+ + GTP => H2O + 2 Flavodoxin semi oxidized + DGTP  (cytoplasm)
   Genes: G_CUR65104__46__1

100. Nucleoside-diphosphate kinase (ATP:dGDP), EC 2.7.4.6
   DGDP + ATP <=> ADP + DGTP  (cytoplasm)
   Genes: G_CUR67845__46__1

101. Nucleoside triphosphate tripolyhydrolase, EC 3.1.5.1
   H2O + DGTP => Inorganic triphosphate + Deoxyguanosine  (cytoplasm)
   Genes: G_CUR66518__46__1

102. Nucleoside triphosphate pyrophosphorylase (dgtp), EC 3.6.1.-, 3.6.1.19, 3.6.1.9
   H2O + DGTP => H+ + Diphosphate + DGMP  (cytoplasm)
   Genes: G_CUR68415__46__1

103. 5'-nucleotidase (dGMP), EC 3.1.3.5, 3.1.3.89
   DGMP + H2O => Phosphate + Deoxyguanosine  (cytoplasm)
   Genes: G_CUR66103__46__1 or G_CUR68568__46__1

104. Deoxyguanylate kinase (dGMP:ATP), EC 2.7.4.13, 2.7.4.12, 2.7.4.8
   ATP + DGMP <=> ADP + DGDP  (cytoplasm)
   Genes: G_CUR68622__46__1

105. Ap4A synthetase, EC 2.7.7
   H+ + 2 ATP => Diphosphate + P1,P4-Bis(5'-adenosyl) tetraphosphate  (cytoplasm)
   Genes: G_CUR69533__46__1

106. Ap4A hydrolase, EC 3.6.1.41
   H2O + P1,P4-Bis(5'-adenosyl) tetraphosphate => 2 H+ + 2 ADP  (cytoplasm)
   Genes: G_CUR65761__46__1

107. Pyruvate kinase(2), EC 2.7.1.40
   Phosphoenolpyruvate + H+ + UDP => UTP + Pyruvate  (cytoplasm)
   Genes: G_CUR65516__46__1

108. Pyruvate kinase(3), EC 2.7.1.40
   Phosphoenolpyruvate + H+ + GDP => GTP + Pyruvate  (cytoplasm)
   Genes: G_CUR65516__46__1

109. Nicotinate-nucleotide adenylyltransferase, EC 2.7.7.18, 2.7.7.1
   H+ + ATP + Nicotinate D-ribonucleotide <=> Diphosphate + Deamino-NAD+  (cytoplasm)
   Genes: G_CUR67785__46__1

110. Peroxyaminoacrylate reductase
   NADH + Peroxyaminoacrylate => NAD+ + H2O + 3-Aminoacrylate  (cytoplasm)
   Genes: G_CUR67200__46__1

111. 3-aminoacrylate hydrolase, EC 3.5.1.-
   H+ + H2O + 3-Aminoacrylate => Ammonium + Malonate semialdehyde  (cytoplasm)
   Genes: G_CUR65867__46__1

112. Carbamate deaminase, EC 4.2.1.104, 3.5.1.110
   2 H+ + Carbamate => Ammonium + CO2  (cytoplasm)
   Genes: G_CUR69851__46__1

113. Nucleoside triphosphate pyrophosphorylase (atp), EC 3.6.1.8, 3.6.1.9
   ATP + H2O => H+ + Diphosphate + AMP  (cytoplasm)
   Genes: G_CUR68415__46__1

114. Nucleoside triphosphate pyrophosphorylase (gtp), EC 3.6.1.8, 3.6.1.-, 3.6.1.9
   H2O + GTP => H+ + Diphosphate + GMP  (cytoplasm)
   Genes: G_CUR68415__46__1

115. Linear diguanylate phosphodiesterase
   5-Phosphoguanylyl(3->5)guanosine + H2O => H+ + 2 GMP  (cytoplasm)
   Genes: G_CUR68190__46__1

116. GTP amine hydrolysis (spontaneous)
   H+ + H2O + GTP => XTP + Ammonium  (cytoplasm)
   Genes: G_CUR66786__46__1

117. Nucleoside triphosphate pyrophosphorylase (xtp), EC 3.6.1.66, 3.6.1.-
   XTP + H2O => H+ + Diphosphate + Xanthosine 5'-phosphate  (cytoplasm)
   Genes: G_CUR68639__46__1

118. Ribonucleoside-diphosphate reductase (GDP), EC 1.17.4.1
   GDP + Reduced thioredoxin => DGDP + Oxidized thioredoxin + H2O  (cytoplasm)
   Genes: G_CUR65732__46__1 and G_CUR65733__46__1

119. Ribonucleoside-diphosphate reductase (GDP) (glutaredoxin)
   Glutaredoxin (reduced) + GDP => DGDP + H2O + Glutaredoxin (oxidized)  (cytoplasm)
   Genes: (G_CUR65733__46__1 and G_CUR65732__46__1) or (G_CUR69039__46__1 and G_CUR69037__46__1)

120. Ribonucleoside-diphosphate reductase (ADP) (glutaredoxin)
   ADP + Glutaredoxin (reduced) => DADP + H2O + Glutaredoxin (oxidized)  (cytoplasm)
   Genes: (G_CUR65733__46__1 and G_CUR65732__46__1) or (G_CUR69039__46__1 and G_CUR69037__46__1)

121. Ribonucleoside-diphosphate reductase (UDP) (glutaredoxin)
   Glutaredoxin (reduced) + UDP => DUDP + H2O + Glutaredoxin (oxidized)  (cytoplasm)
   Genes: G_CUR65732__46__1

122. Adentylate kinase (GTP), EC 2.7.4.10, 2.7.4.4
   GTP + AMP <=> ADP + GDP  (cytoplasm)
   Genes: G_CUR69675__46__1

123. Adenylate kinase, EC 2.7.4.3
   ATP + AMP <=> 2 ADP  (cytoplasm)
   Genes: G_CUR69675__46__1

124. Ribonucleoside-diphosphate reductase (UDP), EC 1.17.4.1
   Reduced thioredoxin + UDP => DUDP + Oxidized thioredoxin + H2O  (cytoplasm)
   Genes: G_CUR65732__46__1 and G_CUR65733__46__1

125. Ribonucleoside-diphosphate reductase (ADP), EC 1.17.4.1
   ADP + Reduced thioredoxin => DADP + Oxidized thioredoxin + H2O  (cytoplasm)
   Genes: G_CUR65732__46__1 and G_CUR65733__46__1

Genes: G_CUR67934__46__1, G_CUR67860__46__1, G_CUR67845__46__1, G_CUR70132__46__1, G_CUR68415__46__1, G_CUR66518__46__1, G_CUR67117__46__1, G_CUR66103__46__1, G_CUR68568__46__1, G_CUR67510__46__1, G_CUR66733__46__1, G_CUR65350__46__1, G_CUR69725__46__1, G_CUR68631__46__1, G_CUR67091__46__1, G_CUR66354__46__1, G_CUR65275__46__1, G_CUR65761__46__1, G_CUR67175__46__1, G_CUR66750__46__1, G_CUR64888__46__1, G_CUR66039__46__1, G_CUR66607__46__1, G_CUR67855__46__1, G_CUR64922__46__1, G_CUR68639__46__1, G_CUR69629__46__1, G_CUR66256__46__1, G_CUR66173__46__1, G_CUR68795__46__1, G_CUR64797__46__1, G_CUR67272__46__1, G_CUR65795__46__1, G_CUR69850__46__1, G_CUR65104__46__1, G_CUR65516__46__1, G_CUR69533__46__1, G_CUR67785__46__1, G_CUR68622__46__1, G_CUR67200__46__1, G_CUR69778__46__1, G_CUR69851__46__1, G_CUR65867__46__1, G_CUR68900__46__1, G_CUR65106__46__1, G_CUR68190__46__1, G_CUR65857__46__1, G_CUR67174__46__1, G_CUR68459__46__1, G_CUR68821__46__1, G_CUR69269__46__1, G_CUR66786__46__1, G_CUR69675__46__1, G_CUR65732__46__1, G_CUR65733__46__1, G_CUR69039__46__1, G_CUR69037__46__1, G_CUR68422__46__1